Pathway: Thiamine metabolism - Cutibacterium acnes TypeIA2 P.acn17
KEGG pathway pav00730
Organism: Cutibacterium acnes TypeIA2 P.acn17 (Prokaryotes > Bacteria > Actinomycetota > Cutibacterium)
Genes are placed on KEGG's reference pathway by orthology. The organism may not use every step.
Only part of this genome's gene assignments is listed here.
Class: Metabolism > Metabolism of cofactors and vitamins

Thiamine salvage pathway, HMP/HET => TMP (module M00899, complete in this genome):
1. 5-(2-Hydroxyethyl)-4-methylthiazole => 4-Methyl-5-(2-phosphooxyethyl)thiazole. ATP + 5-(2-Hydroxyethyl)-4-methylthiazole <=> ADP + 4-Methyl-5-(2-phosphooxyethyl)thiazole (R04448, EC 2.7.1.50). Catalysed by hydroxyethylthiazole kinase: TIA2EST22_04410.
2. New starting compound: 4-Amino-5-hydroxymethyl-2-methylpyrimidine => 4-Amino-2-methyl-5-(phosphooxymethyl)pyrimidine. ATP + 4-Amino-5-hydroxymethyl-2-methylpyrimidine <=> ADP + 4-Amino-2-methyl-5-(phosphooxymethyl)pyrimidine (R03471, EC 2.7.1.49). Catalysed by hydroxymethylpyrimidine/phosphomethylpyrimidine kinase: TIA2EST22_00540.
3. 4-Amino-2-methyl-5-(phosphooxymethyl)pyrimidine => 4-Amino-5-hydroxymethyl-2-methylpyrimidine diphosphate. ATP + 4-Amino-2-methyl-5-(phosphooxymethyl)pyrimidine <=> ADP + 4-Amino-5-hydroxymethyl-2-methylpyrimidine diphosphate (R04509, EC 2.7.4.7). Catalysed by hydroxymethylpyrimidine/phosphomethylpyrimidine kinase: TIA2EST22_00540.
4. 4-Amino-5-hydroxymethyl-2-methylpyrimidine diphosphate + 4-Methyl-5-(2-phosphooxyethyl)thiazole => Thiamin monophosphate. 4-Amino-5-hydroxymethyl-2-methylpyrimidine diphosphate + 4-Methyl-5-(2-phosphooxyethyl)thiazole <=> Diphosphate + Thiamin monophosphate (R03223, EC 2.5.1.3). Catalysed by thiamine-phosphate pyrophosphorylase: thiE (TIA2EST22_00550), TIA2EST22_04415.

Thiamine biosynthesis, prokaryotes, AIR (+ DXP/glycine) => TMP/TPP (module M00895, partly present):
1. Sulfur-carrier protein => Adenylyl-[sulfur-carrier protein]. Reaction R07459.
2. Adenylyl-[sulfur-carrier protein] => Thiocarboxy-[sulfur-carrier protein]. Reaction R07461.
3. New starting compound: Glycine => Iminoglycine. Glycine + Oxygen <=> Iminoglycine + Hydrogen peroxide (R07463, EC 1.4.3.19). Catalysed by glycine oxidase: TIA2EST22_02600.
4. 1-Deoxy-D-xylulose 5-phosphate + Iminoglycine + Thiocarboxy-[sulfur-carrier protein] => 2-[(2R,5Z)-2-Carboxy-4-methylthiazol-5(2H)-ylidene]ethyl phosphate. 1-Deoxy-D-xylulose 5-phosphate + Iminoglycine + Thiocarboxy-[sulfur-carrier protein] <=> 2-[(2R,5Z)-2-Carboxy-4-methylthiazol-5(2H)-ylidene]ethyl phosphate + Sulfur-carrier protein + 2 H2O (R10247, EC 2.8.1.10). Catalysed by thiazole synthase: thiG (TIA2EST22_02590).
5. 2-[(2R,5Z)-2-Carboxy-4-methylthiazol-5(2H)-ylidene]ethyl phosphate => 2-(2-Carboxy-4-methylthiazol-5-yl)ethyl phosphate. Reaction R09977.
6. New starting compound: Aminoimidazole ribotide => 4-Amino-2-methyl-5-(phosphooxymethyl)pyrimidine. Reaction R03472.
7. 4-Amino-2-methyl-5-(phosphooxymethyl)pyrimidine => 4-Amino-5-hydroxymethyl-2-methylpyrimidine diphosphate. Reaction R04509 (TIA2EST22_00540), as in step 3 of module M00899.
8. 4-Amino-5-hydroxymethyl-2-methylpyrimidine diphosphate + 2-(2-Carboxy-4-methylthiazol-5-yl)ethyl phosphate => Thiamin monophosphate. 4-Amino-5-hydroxymethyl-2-methylpyrimidine diphosphate + 2-(2-Carboxy-4-methylthiazol-5-yl)ethyl phosphate <=> Thiamin monophosphate + Diphosphate + CO2 (R10712, EC 2.5.1.3). Catalysed by thiamine-phosphate pyrophosphorylase: thiE, TIA2EST22_04415.
9. Thiamin monophosphate => Thiamin diphosphate. ATP + Thiamin monophosphate <=> ADP + Thiamin diphosphate (R00617, EC 2.7.4.16). Catalysed by thiamine-monophosphate kinase: TIA2EST22_06775.

Further reactions:
* Thiamin monophosphate => Thiamine. Thiamin monophosphate + H2O <=> Thiamine + Orthophosphate (R02135, EC 3.1.3.100). Catalysed by ribosome biogenesis GTPase / thiamine phosphate phosphatase: TIA2EST22_06315.
* Thiamin diphosphate => Thiamin monophosphate. Thiamin diphosphate + H2O <=> Thiamin monophosphate + Orthophosphate (R00615, EC 3.6.1.-). Catalysed by ribosome biogenesis GTPase / thiamine phosphate phosphatase: TIA2EST22_06315.
* Thiamin diphosphate => Thiamin triphosphate. Thiamin diphosphate + ADP <=> Thiamin triphosphate + AMP (R11319, EC 2.7.4.3). Catalysed by adenylate kinase: TIA2EST22_08995.
* Thiamine => 4-Amino-5-hydroxymethyl-2-methylpyrimidine + 5-(2-Hydroxyethyl)-4-methylthiazole. Thiamine + H2O <=> 4-Amino-5-hydroxymethyl-2-methylpyrimidine + 5-(2-Hydroxyethyl)-4-methylthiazole + H+ (R02133, EC 3.5.99.2). Catalysed by thiaminase (transcriptional activator TenA): TIA2EST22_07560.
* 4-Amino-5-aminomethyl-2-methylpyrimidine => 4-Amino-5-hydroxymethyl-2-methylpyrimidine. 4-Amino-5-aminomethyl-2-methylpyrimidine + H2O <=> 4-Amino-5-hydroxymethyl-2-methylpyrimidine + Ammonia (R09993, EC 3.5.99.2). Catalysed by thiaminase (transcriptional activator TenA): TIA2EST22_07560.
* D-Glyceraldehyde 3-phosphate + Pyruvate => 1-Deoxy-D-xylulose 5-phosphate. Pyruvate + D-Glyceraldehyde 3-phosphate <=> 1-Deoxy-D-xylulose 5-phosphate + CO2 (R05636, EC 2.2.1.7). Catalysed by 1-deoxy-D-xylulose-5-phosphate synthase: TIA2EST22_05285.
* [Enzyme]-cysteine + L-Cysteine => [Enzyme]-S-sulfanylcysteine. [Enzyme]-cysteine + L-Cysteine <=> [Enzyme]-S-sulfanylcysteine + L-Alanine (R07460, EC 2.8.1.7). Catalysed by cysteine desulfurase: TIA2EST22_05545.

Modules complete in this genome:
* Thiamine salvage pathway, HMP/HET => TMP (M00899)
